Purine metabolism in an organism or community that the file does not name
Subsystem of M_xanthus_model_V5_5 (BondonMickael/M_xanthus-E_coli-Predation), a genome-scale metabolic model of an organism or community that the file does not name. It holds 69 reactions and 85 genes.
The model file names no subsystems; reactions are grouped by the subsystem or pathway that their identifiers have in BiGG, VMH, KEGG or MetaCyc, so a group may be only a fragment of its pathway.

reaction | equation | compartment | EC | gene rule | PMID
guanosine-3',5'-bis(diphosphate) 3'-diphosphohydrolase [c] | Guanosine 3',5'-bis(diphosphate) + H2O -> GDP + PPi | cytosol | 3.1.7.2 | MXAN_1364 and MXAN_3204 | -
ATP:AMP phosphotransferase | AMP + ATP <-> 2 ADP | cytosol | 2.7.4.3 | MXAN_3320 | -
ATP:GDP phosphotransferase [c] | ATP + GDP <-> ADP + GTP | cytosol | 2.7.4.6 | MXAN_3543 | -
Adenosine 5'-monophosphate phosphohydrolase | AMP + H2O -> Adenosine + Phosphate | cytosol | 3.1.3.5 | (MXAN_4313 and MXAN_5140 and MXAN_2236 and MXAN_6266 and MXAN_5361 and MXAN_4364 and MXAN_5325 and MXAN_2470 and MXAN_2661) or MXAN_4450 | -
Adenosine:phosphate alpha-D-ribosyltransferase [c] | Adenosine + Phosphate <-> Adenine + Ribose 1-phosphate | cytosol | 2.4.2.1 | MXAN_2306 | -
AMP:diphosphate phospho-D-ribosyltransferase [c] | Adenine + PRPP -> AMP + H+ + PPi | cytosol | 2.4.2.7, 2.4.2.8 | MXAN_5352 | -
Deoxyadenosine:orthophosphate ribosyltransferase | Deoxyadenosine + Phosphate <-> deoxyribose-1-phosphate + Adenine | cytosol | 2.4.2.1 | MXAN_2306 | -
Deoxyguanosine:orthophosphate ribosyltransferase | Deoxyguanosine + Phosphate <-> deoxyribose-1-phosphate + Guanine | cytosol | 2.4.2.1, 2.4.2.4 | MXAN_2306 | -
Deoxyinosine:orthophosphate ribosyltransferase | Deoxyinosine + Phosphate <-> deoxyribose-1-phosphate + HYXN | cytosol | 2.4.2.1, 2.4.2.4 | MXAN_2306 | -
IMP:diphosphate phospho-D-ribosyltransferase [c] | HYXN + PRPP -> H+ + IMP + PPi | cytosol | 2.4.2.8 | MXAN_5070 | -
IMP:L-aspartate ligase (GDP-forming) | L-Aspartate + GTP + IMP -> Adenylosuccinate + GDP + 2 H+ + Phosphate | cytosol | 6.3.4.4 | MXAN_2106 and MXAN_2618 | -
N6-(1,2-dicarboxyethyl)AMP AMP-lyase (fumarate-forming) [c] | Adenylosuccinate <-> AMP + Fumarate | cytosol | 4.3.2.2 | MXAN_2079 or MXAN_2079 | -
1-(5'-Phosphoribosyl)-5-amino-4-(N-succinocarboxamide)-imidazole AMP-lyase [c] | SAICAR <-> AICAR + Fumarate + H+ | cytosol | 4.3.2.2 | MXAN_2079 | -
1-(5'-Phosphoribosyl)-5-amino-4-imidazolecarboxamide:pyrophosphate phosphoribosyltransferase [c] | AICAR + H+ + PPi <-> 5-Amino-4-imidazolecarboxyamide + PRPP | cytosol | 2.4.2.7 | MXAN_5352 | -
5-phosphoribosylamine:diphosphate phospho-alpha-D-ribosyltransferase (glutamate-amidating) [c] | L-Glutamine + H2O + PRPP -> L-Glutamate + H+ + PPi + 5-Phosphoribosylamine | cytosol | 2.4.2.14 | MXAN_1103 | -
5-Phospho-D-ribosylamine:glycine ligase (ADP-forming) | ATP + Glycine + 5-Phosphoribosylamine <-> ADP + GAR + H+ + Phosphate | cytosol | 6.3.4.13 | MXAN_2916 | -
10-Formyltetrahydrofolate:5'-phosphoribosylglycinamide formyltransferase [c] | 10-Formyltetrahydrofolate + GAR <-> N-Formyl-GAR + H+ + Tetrahydrofolate | cytosol | 2.1.2.2 | MXAN_2700 | -
5'-Phosphoribosylformylglycinamide:L-glutamine amido-ligase (ADP-forming) [c] | ATP + N-Formyl-GAR + L-Glutamine + H2O -> ADP + 5'-Phosphoribosylformylglycinamidine + L-Glutamate + H+ + Phosphate | cytosol | 6.3.5.3 | MXAN_2349 | -
2-(Formamido)-N1-(5-phosphoribosyl)acetamidine cyclo-ligase (ADP-forming) [c] | ATP + 5'-Phosphoribosylformylglycinamidine <-> ADP + AIR + H+ + Phosphate | cytosol | 6.3.3.1 | MXAN_2701 | -
5-amino-1-(5-phospho-D-ribosyl)imidazole:carbon-dioxide ligase (ADP-forming) [c] | AIR + ATP + H2CO3 <-> 5-phosphoribosyl-5-carboxyaminoimidazole + ADP + H+ + Phosphate | cytosol | 6.3.4.18 | MXAN_2534 | -
5-carboxyamino-1-(5-phospho-D-ribosyl)imidazole carboxymutase | 5-phosphoribosyl-5-carboxyaminoimidazole <-> 5'-Phosphoribosyl-4-carboxy-5-aminoimidazole | cytosol | 5.4.99.18 | MXAN_2535 | -
1-(5-Phosphoribosyl)-5-amino-4-carboxyimidazole:L-aspartate ligase (ADP-forming) [c] | 5'-Phosphoribosyl-4-carboxy-5-aminoimidazole + L-Aspartate + ATP <-> SAICAR + ADP + H+ + Phosphate | cytosol | 6.3.2.6 | MXAN_2080 | -
10-Formyltetrahydrofolate:5'-phosphoribosyl-5-amino-4-imidazolecarboxamide formyltransferase [c] | 10-Formyltetrahydrofolate + AICAR <-> FAICAR + Tetrahydrofolate | cytosol | 2.1.2.3 | MXAN_2914 | -
IMP 1,2-hydrolase (decyclizing) | H2O + IMP <-> FAICAR | cytosol | 3.5.4.10, 2.1.2.3 | MXAN_2914 | -
GMP:diphosphate 5-phospho-alpha-D-ribosyltransferase [c] | GMP + H+ + PPi <-> Guanine + PRPP | cytosol | 2.4.2.7, 2.4.2.22, 2.4.2.8 | MXAN_5070 or MXAN_1075 | -
guanosine:phosphate alpha-D-ribosyltransferase [c] | Guanosine + Phosphate <-> Guanine + Ribose 1-phosphate | cytosol | 2.4.2.15, 2.4.2.1 | MXAN_2306 | -
Guanine aminohydrolase | Guanine + H2O + H+ -> NH3 + XAN | cytosol | 3.5.4.3 | MXAN_5421 | -
XMP:pyrophosphate phosphoribosyltransferase | PRPP + XAN -> H+ + PPi + XMP | cytosol | 2.4.2.22, 2.4.2.8 | MXAN_1075 | -
Xanthosine-5'-phosphate:L-glutamine amido-ligase (AMP-forming) | ATP + L-Glutamine + H2O + XMP -> AMP + L-Glutamate + GMP + 2 H+ + PPi | cytosol | 6.3.5.2 | MXAN_3775 or MXAN_3775 or MXAN_3775 | -
Guanosine 5'-monophosphate phosphohydrolase | GMP + H2O -> Guanosine + Phosphate | cytosol | 3.1.3.5 | (MXAN_4313 and MXAN_5140 and MXAN_2236 and MXAN_6266 and MXAN_5361 and MXAN_4364 and MXAN_5325 and MXAN_2470 and MXAN_2661) or MXAN_4450 or (MXAN_5759 and MXAN_6322) | -
ATP:GMP phosphotransferase [c] | ATP + GMP + H+ <-> ADP + GDP | cytosol | 2.7.4.8 | MXAN_4705 | -
Xanthosine 5'-phosphate phosphohydrolase | H2O + XMP -> Phosphate + Xanthosine | cytosol | 3.1.3.5 | (MXAN_4313 and MXAN_5140 and MXAN_2236 and MXAN_6266 and MXAN_5361 and MXAN_4364 and MXAN_5325 and MXAN_2470 and MXAN_2661) or MXAN_4450 or (MXAN_5759 and MXAN_6322) | -
Xanthosine:orthophosphate ribosyltransferase | Phosphate + Xanthosine <-> Ribose 1-phosphate + XAN | cytosol | 2.4.2.-, 2.4.2.1 | MXAN_2306 | -
inosine:phosphate alpha-D-ribosyltransferase [c] | Inosine + Phosphate <-> HYXN + Ribose 1-phosphate | cytosol | 2.4.2.15, 2.4.2.1 | MXAN_2306 | -
hypoxanthine:NAD+ oxidoreductase [c] | H2O + HYXN + NAD -> H+ + NADH + XAN | cytosol | 1.17.1.4 | MXAN_3143 | -
rxn01375 | ADPribose + H2O <-> AMP + 2 H+ + Ribose 1-phosphate | cytosol | 3.6.1.21 | xx | -
Inosine 5'-monophosphate phosphohydrolase | H2O + IMP -> Inosine + Phosphate | cytosol | 3.1.3.99, 3.1.3.5 | (MXAN_4313 and MXAN_5140 and MXAN_2236 and MXAN_6266 and MXAN_5361 and MXAN_4364 and MXAN_5325 and MXAN_2470 and MXAN_2661) or MXAN_4450 or (MXAN_5759 and MXAN_6322) | -
Adenosine aminohydrolase | Adenosine + H2O + H+ <-> Inosine + NH3 | cytosol | 3.5.4.4 | MXAN_1519 and MXAN_3029 | -
IMP:NAD+ oxidoreductase | H2O + IMP + NAD -> H+ + NADH + XMP | cytosol | 1.1.1.205 | MXAN_3777 | -
ATP:IDP phosphotransferase [c] | ATP + IDP <-> ADP + ITP | cytosol | 2.7.4.6 | MXAN_3543 | -
Inosine 5'-triphosphate pyrophosphohydrolase | H2O + ITP -> 2 H+ + IMP + PPi | cytosol | 3.6.1.8, 3.6.1.-, 3.6.1.19 | MXAN_2005 | -
ADPribose ribophosphohydrolase | ADPribose + H2O -> AMP + 2 H+ + ribose-5-phosphate | cytosol | 3.6.1.53, 3.6.1.13, 3.6.1.21, 3.6.1.- | MXAN_2662 and MXAN_2568 | -
2'-Deoxyadenosine 5'-diphosphate:oxidized-thioredoxin 2'-oxidoreductase [c] | ADP + H+ + trdrd -> dADP + H2O + trdox | cytosol | 1.17.4.1 | MXAN_5058 or MXAN_5057 | -
ATP:dAMP phosphotransferase [c] | ATP + dAMP + H+ <-> ADP + dADP | cytosol | 2.7.4.11, 2.7.4.3 | MXAN_3320 | -
dATP:pyruvate 2-O-phosphotransferase [c] | dATP + Pyruvate <-> dADP + H+ + Phosphoenolpyruvate | cytosol | 2.7.1.40 | MXAN_3514 and MXAN_6299 | -
ATP:dADP phosphotransferase [c] | ATP + dADP <-> ADP + dATP | cytosol | 2.7.4.6 | MXAN_3543 | -
dGTP:pyruvate 2-O-phosphotransferase [c] | dGTP + Pyruvate <-> dGDP + H+ + Phosphoenolpyruvate | cytosol | 2.7.1.40 | MXAN_3514 and MXAN_6299 | -
ATP:(d)GMP phosphotransferase | ATP + dGMP + H+ <-> ADP + dGDP | cytosol | 2.7.4.8, 2.7.4.12 | MXAN_4705 | -
ATP:dGDP phosphotransferase [c] | ATP + dGDP <-> ADP + dGTP | cytosol | 2.7.4.6 | MXAN_3543 | -
2'-Deoxyguanosine 5'-triphosphate diphosphohydrolase [c] | dGTP + H2O -> dGMP + 2 H+ + PPi | cytosol | 3.6.1.-, 3.6.1.19 | MXAN_4741 | -
2'-Deoxyguanosine 5'-monophosphate phosphohydrolase | dGMP + H2O -> Deoxyguanosine + Phosphate | cytosol | 3.1.3.5 | (MXAN_4313 and MXAN_5140 and MXAN_2236 and MXAN_6266 and MXAN_5361 and MXAN_4364 and MXAN_5325 and MXAN_2470 and MXAN_2661) or MXAN_4450 or (MXAN_5759 and MXAN_6322) | -
ATP:deoxyguanosine 5'-phosphotransferase | ATP + Deoxyguanosine -> ADP + dGMP + H+ | cytosol | 2.7.1.113 | (MXAN_3331 and MXAN_2054 and MXAN_2591) or (MXAN_3331 and MXAN_2054 and MXAN_2591) | -
ATP:sulfate adenylyltransferase | ATP + H+ + Sulfate <-> APS + PPi | cytosol | 2.7.7.4 | MXAN_2336 and MXAN_2337 | -
ATP:adenylylsulfate 3'-phosphotransferase | APS + ATP -> ADP + H+ + 3-phosphoadenylylsulfate | cytosol | 2.7.1.25 | MXAN_2336 or (MXAN_2336 and MXAN_3487 and MXAN_4064) | -
GTP:pyruvate 2-O-phosphotransferase [c] | GTP + Pyruvate -> GDP + H+ + Phosphoenolpyruvate | cytosol | 2.7.1.40 | MXAN_3514 and MXAN_6299 | -
GTP diphosphate-lyase (cyclizing; 3',5'-cyclic-GMP-forming) [c] | GTP -> cGMP + H+ + PPi | cytosol | 4.6.1.1, 4.6.1.2 | MXAN_7251 and MXAN_4545 | -
ATP:GTP 3'-diphosphotransferase [c] | ATP + GTP -> AMP + Guanosine 5'-triphosphate,3'-diphosphate + H+ | cytosol | 2.7.6.5 | MXAN_3204 or MXAN_3204 | -
ATP diphosphate-lyase (cyclizing; 3',5'-cyclic-AMP-forming) [c] | ATP -> cAMP + PPi | cytosol | 4.6.1.1 | MXAN_0861 and MXAN_4432 and MXAN_2520 and MXAN_4640 and MXAN_6571 and MXAN_4188 and MXAN_5591 and MXAN_1921 and MXAN_5715 and MXAN_1361 and MXAN_2606 and MXAN_2621 and MXAN_4049 and MXAN_4256 and MXAN_4649 and MXAN_0639 and MXAN_7251 and MXAN_0873 and MXAN_4545 and MXAN_2723 | -
Adenosine 3',5'-phosphate 5'-nucleotidohydrolase | cAMP + H2O -> AMP + H+ | cytosol | 3.1.4.17, 3.1.4.53 | MXAN_0267 and MXAN_5131 | -
GTP phosphohydrolase (vesicle-releasing) | GTP + H2O -> GDP + H+ + Phosphate | cytosol | 3.6.5.5, 3.6.5.2, 3.6.1.5, 3.6.5.4, 3.6.5.6, 3.6.5.1, 3.6.1.15, 3.6.5.3 | MXAN_2273 | -
GTP diphosphohydrolase (diphosphate-forming) [c] | GTP + H2O -> GMP + 2 H+ + PPi | cytosol | 3.6.1.8, 3.6.1.19 | MXAN_4741 | -
2'-Deoxyguanosine 5'-diphosphate:oxidized-thioredoxin 2'-oxidoreductase [c] | GDP + trdrd -> dGDP + H2O + trdox | cytosol | 1.17.4.1 | (MXAN_6848 and MXAN_6931 and MXAN_2652 and MXAN_6469 and MXAN_3703 and MXAN_5670 and MXAN_2256) or (MXAN_5058 and MXAN_5057) | -
ATP diphosphohydrolase (diphosphate-forming) [c] | ATP + H2O -> AMP + H+ + PPi | cytosol | 3.6.1.8 | MXAN_4741 | -
ATP:dIDP phosphotransferase [c] | ATP + dIDP <-> ADP + dITP | cytosol | 2.7.4.6 | MXAN_3543 | -
2'-Deoxyinosine-5'-triphosphate pyrophosphohydrolase | dITP + H2O -> dIMP + 2 H+ + PPi | cytosol | 3.6.1.-, 3.6.1.19 | MXAN_2005 | -
ATP hydrolysis | ATP + H2O -> ADP + H+ + Phosphate | cytosol | 3.6.3.17, 3.6.3.55, 3.6.4.10, 3.6.3.11, 3.6.3.20, 3.6.1.5, 3.6.4.5, 3.6.3.30, 3.6.3.50, 3.6.3.9, 3.6.3.2, 3.6.4.1, 3.6.4.9, 3.6.3.42, 3.6.4.3, 3.6.3.10, 3.6.3.18, 3.6.3.34, 3.6.3.8, 3.6.3.19, 3.6.1.8, 3.6.3.1, 3.6.3.49, 3.6.4.6, 3.6.3.12, 3.6.3.38, 3.6.3.52, 3.6.3.26, 3.6.3.39, 3.6.3.40, 3.6.3.36, 3.6.3.51, 3.6.3.53, 3.6.3.29, 3.6.3.37, 3.6.3.6, 3.6.3.54, 3.6.3.33, 3.6.3.32, 3.6.3.46, 3.6.4.7, 3.6.3.48, 3.6.3.23, 3.6.4.4, 3.6.3.7, 3.6.4.11, 3.6.3.4, 3.6.3.16, 3.6.3.24, 3.6.3.35, 3.6.4.13, 3.6.1.15, 3.6.3.28, 3.6.3.41, 3.6.3.27, 3.6.3.25, 3.6.4.2, 3.6.4.8, 3.6.3.31, 3.6.4.12, 3.6.1.3, 3.6.3.3, 3.6.3.15, 3.6.3.5, 3.6.3.44, 3.6.3.21, 3.6.3.22, 3.6.3.14, 3.6.3.47, 3.6.3.43 | - | -
ATP:deoxyadenosine 5'-phosphotransferase | ATP + Deoxyadenosine -> ADP + dAMP + H+ | cytosol | 2.7.1.76 | MXAN_3331 and MXAN_2054 and MXAN_2591 | -
2'-Deoxyadenosine 5'-monophosphate phosphohydrolase | dAMP + H2O -> Deoxyadenosine + Phosphate | cytosol | 3.1.3.5 | (MXAN_4313 and MXAN_5140 and MXAN_2236 and MXAN_6266 and MXAN_5361 and MXAN_4364 and MXAN_5325 and MXAN_2470 and MXAN_2661) or MXAN_4450 or (MXAN_5759 and MXAN_6322) | -
Deoxyadenosine aminohydrolase | Deoxyadenosine + H2O + H+ <-> Deoxyinosine + NH3 | cytosol | 3.5.4.4 | MXAN_1519 and MXAN_3029 | -

Genes: MXAN_5070, MXAN_2306, MXAN_2079, MXAN_5352, MXAN_3143, MXAN_2336, MXAN_3487, MXAN_4064, MXAN_1364, MXAN_3204, MXAN_2005, MXAN_3320, MXAN_4313, MXAN_5140, MXAN_2236, MXAN_6266, MXAN_5361, MXAN_4364, MXAN_5325, MXAN_2470, MXAN_2661, MXAN_4450, MXAN_5759, MXAN_6322, MXAN_3514, MXAN_6299, MXAN_3775, MXAN_3331, MXAN_2054, MXAN_2591, MXAN_1103, MXAN_3543, MXAN_2106, MXAN_2618, MXAN_4705, MXAN_1075, MXAN_2080, MXAN_2914, MXAN_2535, MXAN_2662, MXAN_2568, MXAN_2916, MXAN_5058, MXAN_5057, MXAN_2337, MXAN_7251, MXAN_4545, MXAN_0861, MXAN_4432, MXAN_2520, MXAN_4640, MXAN_6571, MXAN_4188, MXAN_5591, MXAN_1921, MXAN_5715, MXAN_1361, MXAN_2606, MXAN_2621, MXAN_4049, MXAN_4256, MXAN_4649, MXAN_0639, MXAN_0873, MXAN_2723, MXAN_2701, MXAN_3777, MXAN_2273, MXAN_4741, MXAN_2349, MXAN_6848, MXAN_6931, MXAN_2652, MXAN_6469, MXAN_3703, MXAN_5670, MXAN_2256, MXAN_5421, MXAN_2534, MXAN_2700, MXAN_1519, MXAN_3029, MXAN_0267, MXAN_5131, xx